One subsystem of ecModel_batch (SysBioChalmers/EnzymeConstrained_humanModels), a genome-scale metabolic model of Homo sapiens: 297 reactions and 39 genes (part 2 of 2).

reaction | equation | compartment | EC | gene rule | PMID
(arm) | linolenoyl-CoA + sn-glycerol-3-phosphate → pmet_HMR_0522 | cytosol | - | GPAM or GPAT3 or GPAT4 | -
(No1) | 0.0030259 prot_Q9HCL2 [extracellular] + pmet_HMR_0522 [cytosol] → 1-acylglycerol-3P-linolen [cytosol] + CoA [cytosol] | several | - | GPAM | -
(No2) | 0.0030259 prot_Q53EU6 [extracellular] + pmet_HMR_0522 [cytosol] → 1-acylglycerol-3P-linolen [cytosol] + CoA [cytosol] | several | - | GPAT3 | -
(No3) | 0.0030259 prot_Q86UL3 [extracellular] + pmet_HMR_0522 [cytosol] → 1-acylglycerol-3P-linolen [cytosol] + CoA [cytosol] | several | - | GPAT4 | -
(arm) | (6Z,9Z,12Z,15Z)-octadecatetraenoyl-CoA + sn-glycerol-3-phosphate → pmet_HMR_0523 | cytosol | - | GPAM or GPAT3 or GPAT4 | -
(No1) | 0.0030259 prot_Q9HCL2 [extracellular] + pmet_HMR_0523 [cytosol] → 1-acylglycerol-3P-6,9,12,15-octa [cytosol] + CoA [cytosol] | several | - | GPAM | -
(No2) | 0.0030259 prot_Q53EU6 [extracellular] + pmet_HMR_0523 [cytosol] → 1-acylglycerol-3P-6,9,12,15-octa [cytosol] + CoA [cytosol] | several | - | GPAT3 | -
(No3) | 0.0030259 prot_Q86UL3 [extracellular] + pmet_HMR_0523 [cytosol] → 1-acylglycerol-3P-6,9,12,15-octa [cytosol] + CoA [cytosol] | several | - | GPAT4 | -
(arm) | (8Z,11Z,14Z,17Z)-eicosatetraenoyl-CoA + sn-glycerol-3-phosphate → pmet_HMR_0524 | cytosol | - | GPAM or GPAT3 or GPAT4 | -
(No1) | 0.0030259 prot_Q9HCL2 [extracellular] + pmet_HMR_0524 [cytosol] → 1-acylglycerol-3P-8,11,14,17-eico [cytosol] + CoA [cytosol] | several | - | GPAM | -
(No2) | 0.0030259 prot_Q53EU6 [extracellular] + pmet_HMR_0524 [cytosol] → 1-acylglycerol-3P-8,11,14,17-eico [cytosol] + CoA [cytosol] | several | - | GPAT3 | -
(No3) | 0.0030259 prot_Q86UL3 [extracellular] + pmet_HMR_0524 [cytosol] → 1-acylglycerol-3P-8,11,14,17-eico [cytosol] + CoA [cytosol] | several | - | GPAT4 | -
(arm) | (5Z,8Z,11Z,14Z,17Z)-eicosapentaenoyl-CoA + sn-glycerol-3-phosphate → pmet_HMR_0525 | cytosol | - | GPAM or GPAT3 or GPAT4 | -
(No1) | 0.0030259 prot_Q9HCL2 [extracellular] + pmet_HMR_0525 [cytosol] → 1-acylglycerol-3P-5,8,11,14,17-eico [cytosol] + CoA [cytosol] | several | - | GPAM | -
(No2) | 0.0030259 prot_Q53EU6 [extracellular] + pmet_HMR_0525 [cytosol] → 1-acylglycerol-3P-5,8,11,14,17-eico [cytosol] + CoA [cytosol] | several | - | GPAT3 | -
(No3) | 0.0030259 prot_Q86UL3 [extracellular] + pmet_HMR_0525 [cytosol] → 1-acylglycerol-3P-5,8,11,14,17-eico [cytosol] + CoA [cytosol] | several | - | GPAT4 | -
(arm) | (7Z,10Z,13Z,16Z,19Z)-docosapentaenoyl-CoA + sn-glycerol-3-phosphate → pmet_HMR_0526 | cytosol | - | GPAM or GPAT3 or GPAT4 | -
(No1) | 0.0030259 prot_Q9HCL2 [extracellular] + pmet_HMR_0526 [cytosol] → 1-acylglycerol-3P-7,10,13,16,19-docosa [cytosol] + CoA [cytosol] | several | - | GPAM | -
(No2) | 0.0030259 prot_Q53EU6 [extracellular] + pmet_HMR_0526 [cytosol] → 1-acylglycerol-3P-7,10,13,16,19-docosa [cytosol] + CoA [cytosol] | several | - | GPAT3 | -
(No3) | 0.0030259 prot_Q86UL3 [extracellular] + pmet_HMR_0526 [cytosol] → 1-acylglycerol-3P-7,10,13,16,19-docosa [cytosol] + CoA [cytosol] | several | - | GPAT4 | -
(arm) | (9Z,12Z,15Z,18Z,21Z)-tetracosapentaenoyl-CoA + sn-glycerol-3-phosphate → pmet_HMR_0527 | cytosol | - | GPAM or GPAT3 or GPAT4 | -
(No1) | 0.0030259 prot_Q9HCL2 [extracellular] + pmet_HMR_0527 [cytosol] → 1-acylglycerol-3P-9,12,15,18,21-tetra [cytosol] + CoA [cytosol] | several | - | GPAM | -
(No2) | 0.0030259 prot_Q53EU6 [extracellular] + pmet_HMR_0527 [cytosol] → 1-acylglycerol-3P-9,12,15,18,21-tetra [cytosol] + CoA [cytosol] | several | - | GPAT3 | -
(No3) | 0.0030259 prot_Q86UL3 [extracellular] + pmet_HMR_0527 [cytosol] → 1-acylglycerol-3P-9,12,15,18,21-tetra [cytosol] + CoA [cytosol] | several | - | GPAT4 | -
(arm) | (6Z,9Z,12Z,15Z,18Z,21Z)-tetracosahexaenoyl-CoA + sn-glycerol-3-phosphate → pmet_HMR_0528 | cytosol | - | GPAM or GPAT3 or GPAT4 | -
(No1) | 0.0030259 prot_Q9HCL2 [extracellular] + pmet_HMR_0528 [cytosol] → 1-acylglycerol-3P-6,9,12,15,18,21-tetra [cytosol] + CoA [cytosol] | several | - | GPAM | -
(No2) | 0.0030259 prot_Q53EU6 [extracellular] + pmet_HMR_0528 [cytosol] → 1-acylglycerol-3P-6,9,12,15,18,21-tetra [cytosol] + CoA [cytosol] | several | - | GPAT3 | -
(No3) | 0.0030259 prot_Q86UL3 [extracellular] + pmet_HMR_0528 [cytosol] → 1-acylglycerol-3P-6,9,12,15,18,21-tetra [cytosol] + CoA [cytosol] | several | - | GPAT4 | -
(arm) | (4Z,7Z,10Z,13Z,16Z,19Z)-docosahexaenoyl-CoA + sn-glycerol-3-phosphate → pmet_HMR_0529 | cytosol | - | GPAM or GPAT3 or GPAT4 | -
(No1) | 0.0030259 prot_Q9HCL2 [extracellular] + pmet_HMR_0529 [cytosol] → 1-acylglycerol-3P-4,7,10,13,16,19-doco [cytosol] + CoA [cytosol] | several | - | GPAM | -
(No2) | 0.0030259 prot_Q53EU6 [extracellular] + pmet_HMR_0529 [cytosol] → 1-acylglycerol-3P-4,7,10,13,16,19-doco [cytosol] + CoA [cytosol] | several | - | GPAT3 | -
(No3) | 0.0030259 prot_Q86UL3 [extracellular] + pmet_HMR_0529 [cytosol] → 1-acylglycerol-3P-4,7,10,13,16,19-doco [cytosol] + CoA [cytosol] | several | - | GPAT4 | -
(arm) | (11Z,14Z,17Z)-eicosatrienoyl-CoA + sn-glycerol-3-phosphate → pmet_HMR_0530 | cytosol | - | GPAM or GPAT3 or GPAT4 | -
(No1) | 0.0030259 prot_Q9HCL2 [extracellular] + pmet_HMR_0530 [cytosol] → 1-acylglycerol-3P-11,14,17-eico [cytosol] + CoA [cytosol] | several | - | GPAM | -
(No2) | 0.0030259 prot_Q53EU6 [extracellular] + pmet_HMR_0530 [cytosol] → 1-acylglycerol-3P-11,14,17-eico [cytosol] + CoA [cytosol] | several | - | GPAT3 | -
(No3) | 0.0030259 prot_Q86UL3 [extracellular] + pmet_HMR_0530 [cytosol] → 1-acylglycerol-3P-11,14,17-eico [cytosol] + CoA [cytosol] | several | - | GPAT4 | -
(arm) | 13,16,19-docosatrienoyl-CoA + sn-glycerol-3-phosphate → pmet_HMR_0531 | cytosol | - | GPAM or GPAT3 or GPAT4 | -
(No1) | 0.0030259 prot_Q9HCL2 [extracellular] + pmet_HMR_0531 [cytosol] → 1-acylglycerol-3P-13,16,19-doco [cytosol] + CoA [cytosol] | several | - | GPAM | -
(No2) | 0.0030259 prot_Q53EU6 [extracellular] + pmet_HMR_0531 [cytosol] → 1-acylglycerol-3P-13,16,19-doco [cytosol] + CoA [cytosol] | several | - | GPAT3 | -
(No3) | 0.0030259 prot_Q86UL3 [extracellular] + pmet_HMR_0531 [cytosol] → 1-acylglycerol-3P-13,16,19-doco [cytosol] + CoA [cytosol] | several | - | GPAT4 | -
(arm) | 10,13,16,19-docosatetraenoyl-CoA + sn-glycerol-3-phosphate → pmet_HMR_0532 | cytosol | - | GPAM or GPAT3 or GPAT4 | -
(No1) | 0.0030259 prot_Q9HCL2 [extracellular] + pmet_HMR_0532 [cytosol] → 1-acylglycerol-3P-10,13,16,19-doco [cytosol] + CoA [cytosol] | several | - | GPAM | -
(No2) | 0.0030259 prot_Q53EU6 [extracellular] + pmet_HMR_0532 [cytosol] → 1-acylglycerol-3P-10,13,16,19-doco [cytosol] + CoA [cytosol] | several | - | GPAT3 | -
(No3) | 0.0030259 prot_Q86UL3 [extracellular] + pmet_HMR_0532 [cytosol] → 1-acylglycerol-3P-10,13,16,19-doco [cytosol] + CoA [cytosol] | several | - | GPAT4 | -
(arm) | 12,15,18,21-tetracosatetraenoyl-CoA + sn-glycerol-3-phosphate → pmet_HMR_0533 | cytosol | - | GPAM or GPAT3 or GPAT4 | -
(No1) | 0.0030259 prot_Q9HCL2 [extracellular] + pmet_HMR_0533 [cytosol] → 1-acylglycerol-3P-12,15,18,21-tetra [cytosol] + CoA [cytosol] | several | - | GPAM | -
(No2) | 0.0030259 prot_Q53EU6 [extracellular] + pmet_HMR_0533 [cytosol] → 1-acylglycerol-3P-12,15,18,21-tetra [cytosol] + CoA [cytosol] | several | - | GPAT3 | -
(No3) | 0.0030259 prot_Q86UL3 [extracellular] + pmet_HMR_0533 [cytosol] → 1-acylglycerol-3P-12,15,18,21-tetra [cytosol] + CoA [cytosol] | several | - | GPAT4 | -
(arm) | linoleoyl-CoA + sn-glycerol-3-phosphate → pmet_HMR_0534 | cytosol | - | GPAM or GPAT3 or GPAT4 | -
(No1) | 0.0030259 prot_Q9HCL2 [extracellular] + pmet_HMR_0534 [cytosol] → 1-acylglycerol-3P-lin [cytosol] + CoA [cytosol] | several | - | GPAM | -
(No2) | 0.0030259 prot_Q53EU6 [extracellular] + pmet_HMR_0534 [cytosol] → 1-acylglycerol-3P-lin [cytosol] + CoA [cytosol] | several | - | GPAT3 | -
(No3) | 0.0030259 prot_Q86UL3 [extracellular] + pmet_HMR_0534 [cytosol] → 1-acylglycerol-3P-lin [cytosol] + CoA [cytosol] | several | - | GPAT4 | -
(arm) | gamma-linolenoyl-CoA + sn-glycerol-3-phosphate → pmet_HMR_0535 | cytosol | - | GPAM or GPAT3 or GPAT4 | -
(No1) | 0.0030259 prot_Q9HCL2 [extracellular] + pmet_HMR_0535 [cytosol] → 1-acylglycerol-3P-gamma-lin [cytosol] + CoA [cytosol] | several | - | GPAM | -
(No2) | 0.0030259 prot_Q53EU6 [extracellular] + pmet_HMR_0535 [cytosol] → 1-acylglycerol-3P-gamma-lin [cytosol] + CoA [cytosol] | several | - | GPAT3 | -
(No3) | 0.0030259 prot_Q86UL3 [extracellular] + pmet_HMR_0535 [cytosol] → 1-acylglycerol-3P-gamma-lin [cytosol] + CoA [cytosol] | several | - | GPAT4 | -
(arm) | dihomo-gamma-linolenoyl-CoA + sn-glycerol-3-phosphate → pmet_HMR_0536 | cytosol | - | GPAM or GPAT3 or GPAT4 | -
(No1) | 0.0030259 prot_Q9HCL2 [extracellular] + pmet_HMR_0536 [cytosol] → 1-acylglycerol-3P-dihomo-gamma [cytosol] + CoA [cytosol] | several | - | GPAM | -
(No2) | 0.0030259 prot_Q53EU6 [extracellular] + pmet_HMR_0536 [cytosol] → 1-acylglycerol-3P-dihomo-gamma [cytosol] + CoA [cytosol] | several | - | GPAT3 | -
(No3) | 0.0030259 prot_Q86UL3 [extracellular] + pmet_HMR_0536 [cytosol] → 1-acylglycerol-3P-dihomo-gamma [cytosol] + CoA [cytosol] | several | - | GPAT4 | -
(arm) | arachidonyl-CoA + sn-glycerol-3-phosphate → pmet_HMR_0537 | cytosol | - | GPAM or GPAT3 or GPAT4 | -
(No1) | 0.0030259 prot_Q9HCL2 [extracellular] + pmet_HMR_0537 [cytosol] → 1-acylglycerol-3P-arach [cytosol] + CoA [cytosol] | several | - | GPAM | -
(No2) | 0.0030259 prot_Q53EU6 [extracellular] + pmet_HMR_0537 [cytosol] → 1-acylglycerol-3P-arach [cytosol] + CoA [cytosol] | several | - | GPAT3 | -
(No3) | 0.0030259 prot_Q86UL3 [extracellular] + pmet_HMR_0537 [cytosol] → 1-acylglycerol-3P-arach [cytosol] + CoA [cytosol] | several | - | GPAT4 | -
(arm) | (7Z,10Z,13Z,16Z)-docosatetraenoyl-CoA + sn-glycerol-3-phosphate → pmet_HMR_0538 | cytosol | - | GPAM or GPAT3 or GPAT4 | -
(No1) | 0.0030259 prot_Q9HCL2 [extracellular] + pmet_HMR_0538 [cytosol] → 1-acylglycerol-3P-7,10,13,16-docosa [cytosol] + CoA [cytosol] | several | - | GPAM | -
(No2) | 0.0030259 prot_Q53EU6 [extracellular] + pmet_HMR_0538 [cytosol] → 1-acylglycerol-3P-7,10,13,16-docosa [cytosol] + CoA [cytosol] | several | - | GPAT3 | -
(No3) | 0.0030259 prot_Q86UL3 [extracellular] + pmet_HMR_0538 [cytosol] → 1-acylglycerol-3P-7,10,13,16-docosa [cytosol] + CoA [cytosol] | several | - | GPAT4 | -
(arm) | (9Z,12Z,15Z,18Z)-tetracosatetraenoyl-CoA + sn-glycerol-3-phosphate → pmet_HMR_0539 | cytosol | - | GPAM or GPAT3 or GPAT4 | -
(No1) | 0.0030259 prot_Q9HCL2 [extracellular] + pmet_HMR_0539 [cytosol] → 1-acylglycerol-3P-9,12,15,18-tetraco [cytosol] + CoA [cytosol] | several | - | GPAM | -
(No2) | 0.0030259 prot_Q53EU6 [extracellular] + pmet_HMR_0539 [cytosol] → 1-acylglycerol-3P-9,12,15,18-tetraco [cytosol] + CoA [cytosol] | several | - | GPAT3 | -
(No3) | 0.0030259 prot_Q86UL3 [extracellular] + pmet_HMR_0539 [cytosol] → 1-acylglycerol-3P-9,12,15,18-tetraco [cytosol] + CoA [cytosol] | several | - | GPAT4 | -
(arm) | (6Z,9Z,12Z,15Z,18Z)-tetracosapentaenoyl-CoA + sn-glycerol-3-phosphate → pmet_HMR_0540 | cytosol | - | GPAM or GPAT3 or GPAT4 | -
(No1) | 0.0030259 prot_Q9HCL2 [extracellular] + pmet_HMR_0540 [cytosol] → 1-acylglycerol-3P-6,9,12,15,18-tetraco [cytosol] + CoA [cytosol] | several | - | GPAM | -
(No2) | 0.0030259 prot_Q53EU6 [extracellular] + pmet_HMR_0540 [cytosol] → 1-acylglycerol-3P-6,9,12,15,18-tetraco [cytosol] + CoA [cytosol] | several | - | GPAT3 | -
(No3) | 0.0030259 prot_Q86UL3 [extracellular] + pmet_HMR_0540 [cytosol] → 1-acylglycerol-3P-6,9,12,15,18-tetraco [cytosol] + CoA [cytosol] | several | - | GPAT4 | -
(arm) | (4Z,7Z,10Z,13Z,16Z)-docosapentaenoyl-CoA + sn-glycerol-3-phosphate → pmet_HMR_0541 | cytosol | - | GPAM or GPAT3 or GPAT4 | -
(No1) | 0.0030259 prot_Q9HCL2 [extracellular] + pmet_HMR_0541 [cytosol] → 1-acylglycerol-3P-4,7,10,13,16-docosa [cytosol] + CoA [cytosol] | several | - | GPAM | -
(No2) | 0.0030259 prot_Q53EU6 [extracellular] + pmet_HMR_0541 [cytosol] → 1-acylglycerol-3P-4,7,10,13,16-docosa [cytosol] + CoA [cytosol] | several | - | GPAT3 | -
(No3) | 0.0030259 prot_Q86UL3 [extracellular] + pmet_HMR_0541 [cytosol] → 1-acylglycerol-3P-4,7,10,13,16-docosa [cytosol] + CoA [cytosol] | several | - | GPAT4 | -
(arm) | (11Z,14Z)-eicosadienoyl-CoA + sn-glycerol-3-phosphate → pmet_HMR_0542 | cytosol | - | GPAM or GPAT3 or GPAT4 | -
(No1) | 0.0030259 prot_Q9HCL2 [extracellular] + pmet_HMR_0542 [cytosol] → 1-acylglycerol-3P-11,14-eicosa [cytosol] + CoA [cytosol] | several | - | GPAM | -
(No2) | 0.0030259 prot_Q53EU6 [extracellular] + pmet_HMR_0542 [cytosol] → 1-acylglycerol-3P-11,14-eicosa [cytosol] + CoA [cytosol] | several | - | GPAT3 | -
(No3) | 0.0030259 prot_Q86UL3 [extracellular] + pmet_HMR_0542 [cytosol] → 1-acylglycerol-3P-11,14-eicosa [cytosol] + CoA [cytosol] | several | - | GPAT4 | -
(arm) | (13Z,16Z)-docosadienoyl-CoA + sn-glycerol-3-phosphate → pmet_HMR_0543 | cytosol | - | GPAM or GPAT3 or GPAT4 | -
(No1) | 0.0030259 prot_Q9HCL2 [extracellular] + pmet_HMR_0543 [cytosol] → 1-acylglycerol-3P-13,16-docosa [cytosol] + CoA [cytosol] | several | - | GPAM | -
(No2) | 0.0030259 prot_Q53EU6 [extracellular] + pmet_HMR_0543 [cytosol] → 1-acylglycerol-3P-13,16-docosa [cytosol] + CoA [cytosol] | several | - | GPAT3 | -
(No3) | 0.0030259 prot_Q86UL3 [extracellular] + pmet_HMR_0543 [cytosol] → 1-acylglycerol-3P-13,16-docosa [cytosol] + CoA [cytosol] | several | - | GPAT4 | -
(arm) | 10,13,16-docosatrienoyl-CoA + sn-glycerol-3-phosphate → pmet_HMR_0544 | cytosol | - | GPAM or GPAT3 or GPAT4 | -
(No1) | 0.0030259 prot_Q9HCL2 [extracellular] + pmet_HMR_0544 [cytosol] → 1-acylglycerol-3P-10,13,16-docosa [cytosol] + CoA [cytosol] | several | - | GPAM | -
(No2) | 0.0030259 prot_Q53EU6 [extracellular] + pmet_HMR_0544 [cytosol] → 1-acylglycerol-3P-10,13,16-docosa [cytosol] + CoA [cytosol] | several | - | GPAT3 | -
(No3) | 0.0030259 prot_Q86UL3 [extracellular] + pmet_HMR_0544 [cytosol] → 1-acylglycerol-3P-10,13,16-docosa [cytosol] + CoA [cytosol] | several | - | GPAT4 | -
(No1) | 1-acylglycerol-LD-TG1 pool [cytosol] + ATP [cytosol] + 7.7809e-07 prot_Q53H12 [extracellular] → ADP [cytosol] + H+ [cytosol] + 1-acylglycerol-3P pool [cytosol] | several | - | AGK | -
(arm) | 1-acylglycerol-3P pool + acyl-CoA pool → pmet_HMR_0588 | cytosol | - | ABHD5 or AGPAT4 or MBOAT2 or AGPAT5 or AGPAT3 or AGPAT2 or MBOAT1 or LCLAT1 or AGPAT1 | -
(No1) | pmet_HMR_0588 [cytosol] + 1.4172e-07 prot_Q8WTS1 [extracellular] → CoA [cytosol] + phosphatidate-LD-TAG pool [cytosol] | several | - | ABHD5 | -
(arm) | H2O + phosphatidate-LD-TAG pool → pmet_HMR_0596 | cytosol | - | PLPP1 or LPIN2 or PLPPR2 or PLPPR4 or LPIN3 or LPIN1 or PLPP2 or PLPP5 or PLPP3 or PLPP4 | -
(No1) | 7.8468e-07 prot_O14494 [extracellular] + pmet_HMR_0596 [cytosol] → 1,2-diacylglycerol-LD-TAG pool [cytosol] + Pi [cytosol] | several | - | PLPP1 | -
(No2) | 7.8468e-07 prot_Q92539 [extracellular] + pmet_HMR_0596 [cytosol] → 1,2-diacylglycerol-LD-TAG pool [cytosol] + Pi [cytosol] | several | - | LPIN2 | -
(No3) | 7.8468e-07 prot_Q96GM1 [extracellular] + pmet_HMR_0596 [cytosol] → 1,2-diacylglycerol-LD-TAG pool [cytosol] + Pi [cytosol] | several | - | PLPPR2 | -
(No4) | 7.8468e-07 prot_Q7Z2D5 [extracellular] + pmet_HMR_0596 [cytosol] → 1,2-diacylglycerol-LD-TAG pool [cytosol] + Pi [cytosol] | several | - | PLPPR4 | -
(No5) | 7.8468e-07 prot_Q9BQK8 [extracellular] + pmet_HMR_0596 [cytosol] → 1,2-diacylglycerol-LD-TAG pool [cytosol] + Pi [cytosol] | several | - | LPIN3 | -
(No6) | 7.8468e-07 prot_Q14693 [extracellular] + pmet_HMR_0596 [cytosol] → 1,2-diacylglycerol-LD-TAG pool [cytosol] + Pi [cytosol] | several | - | LPIN1 | -
(No7) | 7.8468e-07 prot_O43688 [extracellular] + pmet_HMR_0596 [cytosol] → 1,2-diacylglycerol-LD-TAG pool [cytosol] + Pi [cytosol] | several | - | PLPP2 | -
(No8) | 7.8468e-07 prot_Q8NEB5 [extracellular] + pmet_HMR_0596 [cytosol] → 1,2-diacylglycerol-LD-TAG pool [cytosol] + Pi [cytosol] | several | - | PLPP5 | -
(No9) | 7.8468e-07 prot_O14495 [extracellular] + pmet_HMR_0596 [cytosol] → 1,2-diacylglycerol-LD-TAG pool [cytosol] + Pi [cytosol] | several | - | PLPP3 | -
(No10) | 7.8468e-07 prot_Q5VZY2 [extracellular] + pmet_HMR_0596 [cytosol] → 1,2-diacylglycerol-LD-TAG pool [cytosol] + Pi [cytosol] | several | - | PLPP4 | -
(No2) | pmet_HMR_0588 [cytosol] + 1.4172e-07 prot_Q9NRZ5 [extracellular] → CoA [cytosol] + phosphatidate-LD-TAG pool [cytosol] | several | - | AGPAT4 | -
(No3) | 1.4172e-07 prot_Q6ZWT7 [extracellular] + pmet_HMR_0588 [cytosol] → CoA [cytosol] + phosphatidate-LD-TAG pool [cytosol] | several | - | MBOAT2 | -
(No4) | pmet_HMR_0588 [cytosol] + 1.4172e-07 prot_Q9NUQ2 [extracellular] → CoA [cytosol] + phosphatidate-LD-TAG pool [cytosol] | several | - | AGPAT5 | -
(No5) | pmet_HMR_0588 [cytosol] + 1.4172e-07 prot_Q9NRZ7 [extracellular] → CoA [cytosol] + phosphatidate-LD-TAG pool [cytosol] | several | - | AGPAT3 | -
(No6) | pmet_HMR_0588 [cytosol] + 1.4172e-07 prot_O15120 [extracellular] → CoA [cytosol] + phosphatidate-LD-TAG pool [cytosol] | several | - | AGPAT2 | -
(No7) | 1.4172e-07 prot_Q6ZNC8 [extracellular] + pmet_HMR_0588 [cytosol] → CoA [cytosol] + phosphatidate-LD-TAG pool [cytosol] | several | - | MBOAT1 | -
(No8) | 1.4172e-07 prot_Q6UWP7 [extracellular] + pmet_HMR_0588 [cytosol] → CoA [cytosol] + phosphatidate-LD-TAG pool [cytosol] | several | - | LCLAT1 | -
(No9) | pmet_HMR_0588 [cytosol] + 1.4172e-07 prot_Q99943 [extracellular] → CoA [cytosol] + phosphatidate-LD-TAG pool [cytosol] | several | - | AGPAT1 | -
(No1) | 1-acylglycerol-LD-PC pool [cytosol] + ATP [cytosol] + 7.7809e-07 prot_Q53H12 [extracellular] → ADP [cytosol] + H+ [cytosol] + 1-acylglycerol-3P pool [cytosol] | several | - | AGK | -
(No1) | 1-acylglycerol-LD-PE pool [cytosol] + ATP [cytosol] + 7.7809e-07 prot_Q53H12 [extracellular] → ADP [cytosol] + H+ [cytosol] + 1-acylglycerol-3P pool [cytosol] | several | - | AGK | -
(No1) | 1-acylglycerol-LD-PS pool [cytosol] + ATP [cytosol] + 7.7809e-07 prot_Q53H12 [extracellular] → ADP [cytosol] + H+ [cytosol] + 1-acylglycerol-3P pool [cytosol] | several | - | AGK | -
(No1) | 1-acylglycerol-LD-PI pool [cytosol] + ATP [cytosol] + 7.7809e-07 prot_Q53H12 [extracellular] → ADP [cytosol] + H+ [cytosol] + 1-acylglycerol-3P pool [cytosol] | several | - | AGK | -
(No1) | 1-acylglycerol-LD-SM pool [cytosol] + ATP [cytosol] + 7.7809e-07 prot_Q53H12 [extracellular] → ADP [cytosol] + H+ [cytosol] + 1-acylglycerol-3P pool [cytosol] | several | - | AGK | -
(arm) | H2O + PC-LD pool → pmet_HMR_5254 | lysosome | - | PLA2G4C or PLA2G12A or JMJD7-PLA2G4B or PLAAT3 or PLA2G6 or PLA2G2A or PLA2G4B | -
(No1) | pmet_HMR_5254 [lysosome] + 1.3275e-08 prot_Q9UP65 [extracellular] → 2-lysolecithin pool [lysosome] + H+ [lysosome] + fatty acid pool [lysosome] | several | - | PLA2G4C | -
(No2) | pmet_HMR_5254 [lysosome] + 1.3275e-08 prot_Q9BZM1 [extracellular] → 2-lysolecithin pool [lysosome] + H+ [lysosome] + fatty acid pool [lysosome] | several | - | PLA2G12A | -
(No3) | pmet_HMR_5254 [lysosome] + 0.00025253 prot_P53816 [extracellular] → 2-lysolecithin pool [lysosome] + H+ [lysosome] + fatty acid pool [lysosome] | several | - | PLAAT3 | -
(No4) | pmet_HMR_5254 [lysosome] + 1.3275e-08 prot_O60733 [extracellular] → 2-lysolecithin pool [lysosome] + H+ [lysosome] + fatty acid pool [lysosome] | several | - | PLA2G6 | -
(No5) | pmet_HMR_5254 [lysosome] + 1.3275e-08 prot_P14555 [extracellular] → 2-lysolecithin pool [lysosome] + H+ [lysosome] + fatty acid pool [lysosome] | several | - | PLA2G2A | -
(No6) | pmet_HMR_5254 [lysosome] + 1.3275e-08 prot_P0C869 [extracellular] → 2-lysolecithin pool [lysosome] + H+ [lysosome] + fatty acid pool [lysosome] | several | - | PLA2G4B | -
(arm) | glyceraldehyde + H+ + NADPH → pmet_HMR_0453 | cytosol | - | AKR1B1 or AKR1A1 or ADH5 or AKR1B10 | -
(No1) | 1.9425e-06 prot_P15121 [extracellular] + pmet_HMR_0453 [cytosol] → glycerol [cytosol] + NADP+ [cytosol] | several | - | AKR1B1 | -
(reversible) (arm) | glycerol + NADP+ → pmet_HMR_0453_REV | cytosol | - | AKR1B1 or AKR1A1 or ADH5 or AKR1B10 | -
(reversible) (No1) | 1.9425e-06 prot_P15121 [extracellular] + pmet_HMR_0453_REV [cytosol] → glyceraldehyde [cytosol] + H+ [cytosol] + NADPH [cytosol] | several | - | AKR1B1 | -
(arm) | glyceraldehyde + H2O + NAD+ → pmet_HMR_0456 | cytosol | - | ALDH3A2 or ALDH1B1 or ALDH9A1 or ALDH7A1 | -
(No1) | 7.9365e-05 prot_P51648 [extracellular] + pmet_HMR_0456 [cytosol] → glycerate [cytosol] + 2 H+ [cytosol] + NADH [cytosol] | several | - | ALDH3A2 | -
(No2) | 7.9365e-05 prot_P30837 [extracellular] + pmet_HMR_0456 [cytosol] → glycerate [cytosol] + 2 H+ [cytosol] + NADH [cytosol] | several | - | ALDH1B1 | -
(No3) | 7.9365e-05 prot_P49189 [extracellular] + pmet_HMR_0456 [cytosol] → glycerate [cytosol] + 2 H+ [cytosol] + NADH [cytosol] | several | - | ALDH9A1 | -
(No4) | 7.9365e-05 prot_P49419 [extracellular] + pmet_HMR_0456 [cytosol] → glycerate [cytosol] + 2 H+ [cytosol] + NADH [cytosol] | several | - | ALDH7A1 | -
(reversible) (No2) | 0.0098155 prot_P14550 [extracellular] + pmet_HMR_0453_REV [cytosol] → glyceraldehyde [cytosol] + H+ [cytosol] + NADPH [cytosol] | several | - | AKR1A1 | -
(reversible) (No3) | 9.812e-07 prot_P11766 [extracellular] + pmet_HMR_0453_REV [cytosol] → glyceraldehyde [cytosol] + H+ [cytosol] + NADPH [cytosol] | several | - | ADH5 | -
(reversible) (No4) | 1.1067e-06 prot_O60218 [extracellular] + pmet_HMR_0453_REV [cytosol] → glyceraldehyde [cytosol] + H+ [cytosol] + NADPH [cytosol] | several | - | AKR1B10 | -
(No2) | 4.2735e-05 prot_P14550 [extracellular] + pmet_HMR_0453 [cytosol] → glycerol [cytosol] + NADP+ [cytosol] | several | - | AKR1A1 | -
(No3) | 5.7774e-08 prot_P11766 [extracellular] + pmet_HMR_0453 [cytosol] → glycerol [cytosol] + NADP+ [cytosol] | several | - | ADH5 | -
(No4) | 1.5518e-06 prot_O60218 [extracellular] + pmet_HMR_0453 [cytosol] → glycerol [cytosol] + NADP+ [cytosol] | several | - | AKR1B10 | -
(No1) | DHAP + H2O + 2.8607e-07 prot_P05186 → glycerone + Pi | extracellular | - | ALPL | -
(reversible) (No1) | glycerone + Pi + 2.8607e-07 prot_P05186 → DHAP + H2O | extracellular | - | ALPL | -

Subsystem: Glycerolipid metabolism